Pathway: Biosynthesis of cofactors - Borreliella afzelii K78
KEGG pathway bafe01240
Organism: Borreliella afzelii K78 (Prokaryotes > Bacteria > Spirochaetota > Borreliella)
Projected from a reference pathway through KEGG orthologs, so not all of it need apply to this organism.
Class: Pathway map

Pyrimidine ribonucleotide biosynthesis, UMP => UDP/UTP,CDP/CTP (module M00052, complete in this genome)
1) UMP <=> UDP. ATP + UMP <=> ADP + UDP (R00158, EC 2.7.4.22). Catalysed by uridylate kinase: pyrH (BAFK78_572).
2) UDP <=> UTP. ATP + UDP <=> ADP + UTP (R00156, EC 2.7.4.6). Catalysed by nucleoside-diphosphate kinase: ndk (BAFK78_466).
3) UTP => CTP. ATP + UTP + Ammonia <=> ADP + Orthophosphate + CTP (R00571, EC 6.3.4.2). Catalysed by CTP synthase: pyrG (BAFK78_576). Alternatively: ATP + UTP + L-Glutamine + H2O <=> ADP + Orthophosphate + CTP + L-Glutamate (R00573, EC 6.3.4.2). Catalysed by CTP synthase: pyrG.
4) CTP <=> CDP. ATP + CDP <=> ADP + CTP (R00570, EC 2.7.4.6). Catalysed by nucleoside-diphosphate kinase: ndk.

Coenzyme A biosynthesis, pantothenate => CoA (module M00120, complete in this genome)
1) Pantothenate => D-4'-Phosphopantothenate. ATP + Pantothenate <=> ADP + D-4'-Phosphopantothenate (R03018, EC 2.7.1.33). Catalysed by type III pantothenate kinase: BAFK78_525.
2) D-4'-Phosphopantothenate => (R)-4'-Phosphopantothenoyl-L-cysteine. CTP + D-4'-Phosphopantothenate + L-Cysteine <=> CMP + Diphosphate + (R)-4'-Phosphopantothenoyl-L-cysteine (R04231, EC 6.3.2.5). Catalysed by phosphopantothenoylcysteine decarboxylase / phosphopantothenate---cysteine ligase: coaBC (BAFK78_826).
3) (R)-4'-Phosphopantothenoyl-L-cysteine => Pantetheine 4'-phosphate. (R)-4'-Phosphopantothenoyl-L-cysteine <=> Pantetheine 4'-phosphate + CO2 (R03269, EC 4.1.1.36). Catalysed by phosphopantothenoylcysteine decarboxylase / phosphopantothenate---cysteine ligase: coaBC.
4) Pantetheine 4'-phosphate => Dephospho-CoA. ATP + Pantetheine 4'-phosphate <=> Diphosphate + Dephospho-CoA (R03035, EC 2.7.7.3). Catalysed by pantetheine-phosphate adenylyltransferase: coaD (BAFK78_710).
5) Dephospho-CoA => CoA. ATP + Dephospho-CoA <=> ADP + CoA (R00130, EC 2.7.1.24). Catalysed by dephospho-CoA kinase: coaE (BAFK78_547).

C1-unit interconversion, prokaryotes (module M00140, partly present)
1) Tetrahydrofolate => 5,10-Methylenetetrahydrofolate. 5,10-Methylenetetrahydrofolate + Glycine + H2O <=> Tetrahydrofolate + L-Serine (R00945, EC 2.1.2.1). Catalysed by glycine hydroxymethyltransferase: glyA (BAFK78_603).
2) 5,10-Methylenetetrahydrofolate <=> 5,10-Methenyltetrahydrofolate. 5,10-Methylenetetrahydrofolate + NADP+ <=> 5,10-Methenyltetrahydrofolate + NADPH (R01220, EC 1.5.1.5). Catalysed by methylenetetrahydrofolate dehydrogenase (NADP+) / methenyltetrahydrofolate cyclohydrolase: folD (BAFK78_026).
3) 5,10-Methenyltetrahydrofolate <=> 10-Formyltetrahydrofolate. 5,10-Methenyltetrahydrofolate + H2O <=> 10-Formyltetrahydrofolate + H+ (R01655, EC 3.5.4.9). Catalysed by methylenetetrahydrofolate dehydrogenase (NADP+) / methenyltetrahydrofolate cyclohydrolase: folD.
4) 10-Formyltetrahydrofolate => Tetrahydrofolate. Reaction R00943. No gene is listed for this step.

Adenine ribonucleotide biosynthesis, IMP => ADP,ATP (module M00049, partly present)
1) IMP => N6-(1,2-Dicarboxyethyl)-AMP. Reaction R01135. No gene is listed for this step.
2) N6-(1,2-Dicarboxyethyl)-AMP => AMP. Reaction R01083. No gene is listed for this step.
3) AMP => ADP. ATP + AMP <=> 2 ADP (R00127, EC 2.7.4.3). Catalysed by adenylate kinase: adk (BAFK78_412).
4) ADP => ATP. ATP + NDP <=> ADP + Nucleoside triphosphate (R00331, EC 2.7.4.6). Catalysed by nucleoside-diphosphate kinase: ndk.

Further reactions
- L-Glutamate => L-Glutamyl-tRNA(Glu). tRNA(Glu) + L-Glutamate + ATP <=> L-Glutamyl-tRNA(Glu) + Diphosphate + AMP (R05578, EC 6.1.1.17). Catalysed by glutamyl-tRNA synthetase: gltX (BAFK78_364).
- Nicotinate D-ribonucleotide => Deamino-NAD+. ATP + Nicotinate D-ribonucleotide <=> Diphosphate + Deamino-NAD+ (R03005, EC 2.7.7.18). Catalysed by nicotinate-nucleotide adenylyltransferase: nadD (BAFK78_795).
- Deamino-NAD+ => NAD+. ATP + Deamino-NAD+ + L-Glutamine + H2O <=> AMP + Diphosphate + NAD+ + L-Glutamate (R00257, EC 6.3.5.1). Catalysed by NAD+ synthase (glutamine-hydrolysing): nadE (BAFK78_520).
- D-Fructose 6-phosphate => D-Mannose 6-phosphate. D-Mannose 6-phosphate <=> D-Fructose 6-phosphate (R00772, EC 5.3.1.8). Catalysed by mannose-6-phosphate isomerase: manA (BAFK78_403).
- D-Glucose 1-phosphate => UDP-glucose. UTP + D-Glucose 1-phosphate <=> Diphosphate + UDP-glucose (R00289, EC 2.7.7.9). Catalysed by UTP--glucose-1-phosphate uridylyltransferase: BAFK78_003, galU (BAFK78_205).
- NAD+ => NADP+. ATP + NAD+ <=> ADP + NADP+ (R00104, EC 2.7.1.23). Catalysed by NAD+ kinase: BAFK78_306.
- UDP-glucuronate <=> UDP-D-galacturonate (R01385, EC 5.1.3.6). Catalysed by UDP-glucuronate 4-epimerase: BAFK78_442.
- Pyridoxal <=> Pyridoxal phosphate. ATP + Pyridoxal <=> ADP + Pyridoxal phosphate (R00174, EC 2.7.1.35). Catalysed by pyridoxine kinase: pdxK (BAFK78_780).
- L-Methionine => S-Adenosyl-L-methionine. Orthophosphate + Diphosphate + S-Adenosyl-L-methionine <=> ATP + L-Methionine + H2O (R00177, EC 2.5.1.6). Catalysed by S-adenosylmethionine synthetase: metK (BAFK78_368).
- Nicotinamide => Nicotinate. Nicotinamide + H2O <=> Nicotinate + Ammonia (R01268, EC 3.5.1.19). Catalysed by nicotinamidase/pyrazinamidase: BAFK78_G023.
- Nicotinate => Nicotinate D-ribonucleotide. Nicotinate D-ribonucleotide + Diphosphate + ADP + Orthophosphate <=> Nicotinate + 5-Phospho-alpha-D-ribose 1-diphosphate + ATP + H2O + H+ (R01724, EC 6.3.4.21). Catalysed by nicotinate phosphoribosyltransferase: pcnB (BAFK78_644).
- Pyridoxine <=> Pyridoxine phosphate. ATP + Pyridoxine <=> ADP + Pyridoxine phosphate (R01909, EC 2.7.1.35). Catalysed by pyridoxine kinase: pdxK.

Modules complete in this genome
- Pyrimidine ribonucleotide biosynthesis, UMP => UDP/UTP,CDP/CTP (M00052)
- Coenzyme A biosynthesis, pantothenate => CoA (M00120)
